Lipopolysaccharide biosynthesis in Lachnoclostridium nov ERR171262
Subsystem of AGORA2 Lachnoclostridium nov ERR171262, a genome-scale metabolic model of Lachnoclostridium nov ERR171262, version 2.01. It holds 3 reactions and 5 genes.
Reactions are grouped by the subsystem they have in other AGORA2 strains.

reaction | equation | compartment | EC | gene rule | PMID
GLCTR4r: Glucosyltransferase IV, reversible | hydrogenphosphate + Sucrose <=> D-Fructose + D-Glucose 1-phosphate | cytoplasm | 2.4.1.- | ERR171262.contigs.RAST.CDS.1915 | -
GMHEPPA: D-glycero-D-manno-heptose 1,7-bisphosphate phosphatase | D-Glycero-D-manno-heptose 1,7-bisphosphate + Water => D-Glycero-D-manno-heptose 1-phosphate + hydrogenphosphate | cytoplasm | 3.1.3.82, 3.1.3.83 | ERR171262.contigs.RAST.CDS.5479 | -
TDPDRRr: dTDP-4-dehydrorhamnose reductase, reversible | dTDP-4-dehydro-6-deoxy-L-mannose(2-) + proton + Nicotinamide adenine dinucleotide phosphate - reduced <=> dTDP-L-rhamnose + Nicotinamide adenine dinucleotide phosphate | cytoplasm | 1.1.1.133 | ERR171262.contigs.RAST.CDS.5390 or ERR171262.contigs.RAST.CDS.5539 or ERR171262.contigs.RAST.CDS.4790 | -

Genes: ERR171262.contigs.RAST.CDS.1915, ERR171262.contigs.RAST.CDS.5479, ERR171262.contigs.RAST.CDS.5390, ERR171262.contigs.RAST.CDS.5539, ERR171262.contigs.RAST.CDS.4790